dTMP de novo biosynthesis (mitochondrial) in an organism or community that the file does not name
Subsystem of filtered-Reactions.tbl (DriesClose/Validation-PaRMMoSaHN), a genome-scale metabolic model of an organism or community that the file does not name. It holds 10 reactions and 3 genes.

- 5-10-Methylenetetrahydrofolate + dUMP -> Dihydrofolate + dTMP in the cytosol. 5,10-Methylenetetrahydrofolate:dUMP C-methyltransferase (EC 2.1.1.45), encoded by KDHFCO_05035. KEGG R02101; MetaNetX MNXR104889.
- 5-10-Methylenetetrahydrofolate + dUMP + FMNH2 <-> H+ + FMN + Tetrahydrofolate + dTMP in the cytosol. TMDSf (EC 2.1.1.45), encoded by KDHFCO_05035.
- NAD + Tetrahydrofolate <-> H+ + NADH + Dihydrofolate in the cytosol. 5,6,7,8-Tetrahydrofolate:NAD+ oxidoreductase (EC 1.5.1.3, 1.5.1.4), encoded by KDHFCO_07035. KEGG R00936; MetaNetX MNXR97402.
- NADP + Tetrahydrofolate <-> H+ + NADPH + Dihydrofolate in the cytosol. 5,6,7,8-Tetrahydrofolate:NADP+ oxidoreductase (EC 1.5.1.3, 1.5.1.4), encoded by KDHFCO_07035. KEGG R00939; MetaNetX MNXR97401.
- NAD + Dihydrofolate <-> H+ + NADH + Folate in the cytosol. Dihydrofolate:NAD+ oxidoreductase (EC 1.5.1.3, 1.5.1.4), encoded by KDHFCO_07035. KEGG R02235; MetaNetX MNXR97399.
- H+ + NADPH + Folate -> NADP + Dihydrofolate in the cytosol. Dihydrofolate:NADP+ oxidoreductase (EC 1.5.1.3, 1.5.1.4), encoded by KDHFCO_07035. KEGG R02236; MetaNetX MNXR97400.
- 2 H+ + 2 NADPH + Folate -> 2 NADP + Tetrahydrofolate in the cytosol. 5,6,7,8-tetrahydrofolate:NADP+ oxidoreductase (EC 1.5.1.3, 1.5.1.4), encoded by KDHFCO_07035. KEGG R00940; MetaNetX MNXR104810.
- H2O + Glycine + 5-10-Methylenetetrahydrofolate <-> L-Serine + Tetrahydrofolate in the cytosol. 5,10-Methylenetetrahydrofolate:glycine hydroxymethyltransferase (EC 2.1.2.1), encoded by KDHFCO_02995. KEGG R00945; MetaNetX MNXR100142.
- L-Serine + H4MPT -> H2O + Glycine + 5,10-Methylenetetrahydromethanopterin in the cytosol. 5,10-methylenetetrahydromethanopterin:glycine hydroxymethyltransferase (EC 2.1.2.1), encoded by KDHFCO_02995. Closed in the default model.
- 2 H+ + 2 NADH + Folate -> 2 NAD + Tetrahydrofolate in the cytosol. 5,6,7,8-Tetrahydrofolate:NAD+ oxidoreductase (EC 1.5.1.3, 1.5.1.4), encoded by KDHFCO_07035. KEGG R00937; MetaNetX MNXR104809.